One subsystem of AGORA2 Enterococcus faecium EnGen0316, a genome-scale metabolic model of Enterococcus faecium EnGen0316, version 2.01: 36 reactions and 39 genes.

1. alcophosphamide:NAD+ oxidoreductase
   Aldophosphamide + H+ + NADH <-> Alcophosphamide + NAD+  (cytosol)
   Genes: E6A31_RS07065 or E6A31_RS00955 or WP_002287572.1 or UKG_RS04975 or WP_002303106.1 or E6A31_RS02965 or UKG_RS12605 or E6A31_RS13330

2. 2-carboxybenzaldehyde dehydrogenase
   H2O + NAD+ + o-Formylbenzoic acid <-> 2 H+ + NADH + Phthalate  (cytosol)
   Genes: UKG_RS06235 or E6A31_RS02070

3. 2-chloro-2,5-dihydro-5-oxofuran-2-acetate lyase
   H+ + 2,3,5-Trichloro-cis,cis-muconate <-> Hydrochloric Acid + 2,5-Dichloro-carboxymethylenebut-2-en-4-olide  (cytosol)
   Genes: E6A31_RS06445 or WP_002305772.1

4. 3-Chloro-cis,cis-muconate cycloisomerisation
   3-Chloro-cis,cis-muconate + H+ <-> Hydrochloric Acid + 4-Carboxymethylenebut-2-en-4-olide  (cytosol)
   Genes: E6A31_RS06445 or WP_002305772.1

5. 2,5-Dichloro-cis,cis-muconate synthase
   Hydrochloric Acid + trans-2-Chlorodienelactone <-> 2,5-Dichloro-cis,cis-muconate + H+  (cytosol)
   Genes: E6A31_RS06445 or WP_002305772.1

6. Dichloromethane chloride-lyase (chloride-hydrolysing)
   Dichloromethane + H2O <-> 2 Hydrochloric Acid + formaldehyde  (cytosol)
   Genes: E6A31_RS11670 or UKG_RS11930

7. formaldehyde:NAD+ oxidoreductase (mycothiol-formylating)
   formaldehyde + Mycothiol + NAD+ <-> H+ + NADH + S-Formylmycothiol  (cytosol)
   Genes: E6A31_RS02070 or UKG_RS06235

8. Cyanohydrin benzaldehyde-lyase
   Cyanohydrin <-> hydrogen cyanide + Ketone  (cytosol)
   Genes: WP_002336645.1

9. cis-3-Chloro-2-propene-1-ol:NAD+ oxidoreductase
   cis-3-Chloro-2-propene-1-ol + NAD+ <-> cis-3-Chloroallyl aldehyde + H+ + NADH  (cytosol)
   Genes: UKG_RS12605 or E6A31_RS02965 or E6A31_RS13330 or E6A31_RS07065 or WP_002287572.1 or E6A31_RS00955 or UKG_RS04975 or WP_002303106.1

10. Cyromazine hydrolase
   Cyclopropylmelamine + H2O + H+ <-> N-Cyclopropylammeline + Ammonium  (cytosol)
   Genes: UKG_RS17260

11. N-Cyclopropylammeline Hydrolase
   N-Cyclopropylammeline + H2O + H+ <-> N-Cyclopropylammelide + Ammonium  (cytosol)
   Genes: UKG_RS17260

12. N-Cyclopropylammelide Hydrolase
   N-Cyclopropylammelide + H2O + H+ <-> Cyanuric acid + Cyclopropylamine  (cytosol)
   Genes: UKG_RS17260

13. 2,3-Dihydroxybenzoate carboxy-lyase
   2,3-Dihydroxybenzoate <-> Catechol + CO2  (cytosol)
   Genes: budA

14. 5,6-dihydro-5-fluorouracil amidohydrolase
   5,6-Dihydro-5-fluorouracil + H2O <-> alpha-Fluoro-beta-ureidopropionic acid + H+  (cytosol)
   Genes: UKG_RS08245

15. 5-deoxy-5-fluorocytidine aminohydrolase
   5-Deoxy-5-fluorocytidine + H2O + H+ <-> 5-Deoxy-5-fluorouridine + Ammonium  (cytosol)
   Genes: UKG_RS07615

16. N-Formimino-L-aspartate hydroxylase
   N-Formimino-L-aspartate <-> H2O + Imidazolone acetate  (cytosol)
   Genes: UKG_RS16375

17. 5-fluoromuconolactone lyase (decyclizing)
   2-Fluoro-cis,cis-muconate + H+ <-> 5-Fluoromuconolactone  (cytosol)
   Genes: E6A31_RS06445 or WP_002305772.1

18. 5-fluorouridine monophosphate:diphosphate phospho-alpha-D-ribosyl-transferase
   5-Fluorouracil + H+ + 5-Phospho-alpha-D-ribose 1-diphosphate <-> 5-Fluorouridine monophosphate + Diphosphate  (cytosol)
   Genes: UKG_RS17430 or WP_002288013.1

19. 2-Hydroxy-cyclohexan-1-one amidohydrolase
   epsilon-Caprolactam + H2O <-> 6-Aminohexanoate  (cytosol)
   Genes: UKG_RS16375

20. Trichloroethanol:NAD+ Oxidoreductase, EC 1.1.1.1
   Chloral Hydrate + H+ + NADH -> Trichloroethanol + H2O + NAD+  (cytosol)
   Genes: E6A31_RS13330 or UKG_RS12605 or E6A31_RS02965 or WP_002303106.1 or UKG_RS04975 or WP_002287572.1 or E6A31_RS00955 or E6A31_RS07065

21. 4-Hydroxymethylsalicylaldehyde: NAD+ Oxidoreductase
   2-Hydroxy-4-hydroxymethyl-benzaldehyde + H2O + NAD+ <-> 4-Hydroxymethylsalicylate + 2 H+ + NADH  (cytosol)
   Genes: UKG_RS06235 or E6A31_RS02070

22. 1-Hydroxy-2-naphthaldehyde: NAD+ Oxidoreductase
   1-Hydroxy-2-naphthaldehyde + H2O + NAD+ <-> 1-Hydroxy-2-naphthoate + 2 H+ + NADH  (cytosol)
   Genes: E6A31_RS02070 or UKG_RS06235

23. 4-hydroxy-5-phenyltetrahydro-1,3-oxazin-2-one:NAD+ oxidoreductase
   4-Hydroxy-5-phenyltetrahydro-1,3-oxazin-2-one + NAD+ <-> 5-Phenyl-1,3-oxazinane-2,4-dione + H+ + NADH  (cytosol)
   Genes: E6A31_RS13330 or E6A31_RS02965 or UKG_RS12605 or WP_002303106.1 or UKG_RS04975 or E6A31_RS00955 or WP_002287572.1 or E6A31_RS07065

24. ATP:5-methyldeoxycytidine-5-phosphate phosphotransferase
   ATP + Deoxy-5-methylcytidylate <-> 5-Methyldeoxycytidine diphosphate + ADP  (cytosol)
   Genes: pyrH

25. 3-Methylsalicylaldehyde: NAD+ Oxidoreductase
   H2O + 2-Hydroxy-3-methylbenzaldehyde + NAD+ <-> 3-Methylsalicylate + 2 H+ + NADH  (cytosol)
   Genes: E6A31_RS02070 or UKG_RS06235

26. 1-Naphthaldehyde: NAD+ Oxidoreductase
   1-Naphthaldehyde + H2O + NAD+ <-> alpha-Naphthoic acid + 2 H+ + NADH  (cytosol)
   Genes: E6A31_RS02070 or UKG_RS06235

27. 2-Naphthaldehyde: NAD+ Oxidoreductase
   2-Naphthaldehyde + H2O + NAD+ <-> beta-Naphthoic acid + 2 H+ + NADH  (cytosol)
   Genes: UKG_RS06235 or E6A31_RS02070

28. Penicillin hydrolase
   H2O + Penicillin <-> H+ + Penicilloic acid  (cytosol)
   Genes: UKG_RS08245

29. Penicillin G Hydrolase
   H2O + Penicillin G -> Benzylpenicilloic acid + H+  (cytosol)
   Genes: UKG_RS08245

30. Paraoxon Hydrolase
   H2O + Paraoxon <-> 4-nitrophenolate + Diethylphosphoric acid + H+  (cytosol)
   Genes: UKG_RS15130 or UKG_RS15135 or WP_002288430.1

31. Parathion Hydrolase
   H2O + Parathion <-> 4-nitrophenolate + Diethylthiophosphoric acid + H+  (cytosol)
   Genes: WP_002288430.1 or UKG_RS15135 or UKG_RS15130

32. 2-phenyl-1,3-propanediol monocarbamate:NAD+ oxidoreductase
   2-Phenyl-1,3-propanediol monocarbamate + NAD+ <-> 3-Carbamoyl-2-phenylpropionaldehyde + H+ + NADH  (cytosol)
   Genes: E6A31_RS13330 or E6A31_RS02965 or UKG_RS12605 or WP_002287572.1 or E6A31_RS00955 or E6A31_RS07065 or WP_002303106.1 or UKG_RS04975

33. ATP:streptomycin 6-phosphotransferase
   ATP + Streptomycin <-> ADP + Streptomycin 6-phosphate  (cytosol)
   Genes: UKG_RS06895 or UKG_RS06155 or WP_002317563.1 or E6A31_RS01965 or UKG_RS05045

34. trans-3-Chloro-2-propene-1-ol:NAD+ oxidoreductase
   NAD+ + trans-3-Chloro-2-propene-1-ol <-> H+ + NADH + trans-3-Chloroallyl aldehyde  (cytosol)
   Genes: E6A31_RS13330 or UKG_RS12605 or E6A31_RS02965 or E6A31_RS00955 or WP_002287572.1 or E6A31_RS07065 or WP_002303106.1 or UKG_RS04975

35. 6-thioinosine 5-monophosphate:NAD+ oxidoreductase
   6-Thioinosine 5-monophosphate + H2O + NAD+ <-> 6-Thioxanthine 5-monophosphate + H+ + NADH  (cytosol)
   Genes: guaB

36. ATP:viomycin O-phosphotransferase
   ATP + Viomycin <-> ADP + H+ + O-Phosphoviomycin  (cytosol)
   Genes: E6A31_RS02605 or E6A31_RS07250 or WP_010782558.1 or UKG_RS14275 or E6A31_RS11590 or E6A31_RS07520 or E6A31_RS04595

Genes: E6A31_RS07065, E6A31_RS00955, WP_002287572.1, UKG_RS04975, WP_002303106.1, E6A31_RS02965, UKG_RS12605, E6A31_RS13330, UKG_RS06235, E6A31_RS02070, E6A31_RS06445, WP_002305772.1, WP_002336645.1, UKG_RS17260, E6A31_RS11670, UKG_RS11930, budA, UKG_RS08245, UKG_RS07615, UKG_RS16375, UKG_RS17430, WP_002288013.1, pyrH, UKG_RS15130, UKG_RS15135, WP_002288430.1, UKG_RS06895, UKG_RS06155, WP_002317563.1, E6A31_RS01965, UKG_RS05045, guaB, E6A31_RS02605, E6A31_RS07250, WP_010782558.1, UKG_RS14275, E6A31_RS11590, E6A31_RS07520, E6A31_RS04595

Subsystem: Xenobiotics metabolism